AGORA2 Blautia nov ERR2221370: Peptide metabolism
Organism: Blautia nov ERR2221370
18 reactions and 4 genes.

- L-alanyl-L-aspartate + H2O <-> L-alanine + L-aspartate in the cytosol. Hydrolysis of L-alanyl-L-aspartate (EC 3.4.11.23), encoded by (ERR2221370.contigs.RAST.CDS.1510 or ERR2221370.contigs.RAST.CDS.2767) or (ERR2221370.contigs.RAST.CDS.1921 or ERR2221370.contigs.RAST.CDS.3222).
- L-alanyl-L-glutamine + H2O <-> L-alanine + L-glutamine in the cytosol. Hydrolysis of L-alanyl-L-glutamine (EC 3.4.11.23), encoded by (ERR2221370.contigs.RAST.CDS.1510 or ERR2221370.contigs.RAST.CDS.2767) or (ERR2221370.contigs.RAST.CDS.1921 or ERR2221370.contigs.RAST.CDS.3222).
- L-alanyl-L-glutamate + H2O <-> L-alanine + L-glutamate in the cytosol. Hydrolysis of L-alanyl-L-glutamate (EC 3.4.11.23), encoded by (ERR2221370.contigs.RAST.CDS.1510 or ERR2221370.contigs.RAST.CDS.2767) or (ERR2221370.contigs.RAST.CDS.3222 or ERR2221370.contigs.RAST.CDS.1921).
- L-alanylglycine + H2O <-> L-alanine + Glycine in the cytosol. Hydrolysis of L-alanylglycine (EC 3.4.11.23), encoded by (ERR2221370.contigs.RAST.CDS.1510 or ERR2221370.contigs.RAST.CDS.2767) or (ERR2221370.contigs.RAST.CDS.3222 or ERR2221370.contigs.RAST.CDS.1921).
- L-alanyl-L-histidine + H2O <-> L-alanine + L-histidine in the cytosol. Hydrolysis of L-alanyl-L-histidine (EC 3.4.11.23), encoded by (ERR2221370.contigs.RAST.CDS.2767 or ERR2221370.contigs.RAST.CDS.1510) or (ERR2221370.contigs.RAST.CDS.1921 or ERR2221370.contigs.RAST.CDS.3222).
- L-alanyl-L-leucine + H2O <-> L-alanine + L-leucine in the cytosol. Hydrolysis of L-alanyl-L-leucine (EC 3.4.11.23), encoded by (ERR2221370.contigs.RAST.CDS.2767 or ERR2221370.contigs.RAST.CDS.1510) or (ERR2221370.contigs.RAST.CDS.1921 or ERR2221370.contigs.RAST.CDS.3222).
- L-alanyl-L-threonine + H2O <-> L-alanine + L-threonine in the cytosol. Hydrolysis of L-alanyl-L-threonine (EC 3.4.11.23), encoded by (ERR2221370.contigs.RAST.CDS.2767 or ERR2221370.contigs.RAST.CDS.1510) or (ERR2221370.contigs.RAST.CDS.3222 or ERR2221370.contigs.RAST.CDS.1921).
- H2O + L-methionyl-L-alanine <-> L-alanine + L-methionine in the cytosol. Hydrolysis of L-methionyl-L-alanine (EC 3.4.11.23), encoded by (ERR2221370.contigs.RAST.CDS.1510 or ERR2221370.contigs.RAST.CDS.2767) or (ERR2221370.contigs.RAST.CDS.1921 or ERR2221370.contigs.RAST.CDS.3222).
- Glycyl-L-methionine + H2O <-> Glycine + L-methionine in the cytosol. Hydrolysis of Glycyl-L-methionine (EC 3.4.11.23), encoded by (ERR2221370.contigs.RAST.CDS.1510 or ERR2221370.contigs.RAST.CDS.2767) or (ERR2221370.contigs.RAST.CDS.1921 or ERR2221370.contigs.RAST.CDS.3222).
- Glycyl-L-asparagine + H2O <-> L-asparagine + Glycine in the cytosol. Hydrolysis of Glycyl-L-asparagine (EC 3.4.11.23), encoded by (ERR2221370.contigs.RAST.CDS.1510 or ERR2221370.contigs.RAST.CDS.2767) or (ERR2221370.contigs.RAST.CDS.1921 or ERR2221370.contigs.RAST.CDS.3222).
- Glycyl-L-aspartate + H2O <-> L-aspartate + Glycine in the cytosol. Hydrolysis of Glycyl-L-aspartate (EC 3.4.11.23), encoded by (ERR2221370.contigs.RAST.CDS.2767 or ERR2221370.contigs.RAST.CDS.1510) or (ERR2221370.contigs.RAST.CDS.3222 or ERR2221370.contigs.RAST.CDS.1921).
- Glycyl-L-glutamine + H2O <-> L-glutamine + Glycine in the cytosol. Hydrolysis of Glycyl-L-glutamine (EC 3.4.11.23), encoded by (ERR2221370.contigs.RAST.CDS.2767 or ERR2221370.contigs.RAST.CDS.1510) or (ERR2221370.contigs.RAST.CDS.3222 or ERR2221370.contigs.RAST.CDS.1921).
- Glycyl-L-glutamate + H2O <-> L-glutamate + Glycine in the cytosol. Hydrolysis of Glycyl-L-glutamate (EC 3.4.11.23), encoded by (ERR2221370.contigs.RAST.CDS.1510 or ERR2221370.contigs.RAST.CDS.2767) or (ERR2221370.contigs.RAST.CDS.3222 or ERR2221370.contigs.RAST.CDS.1921).
- Glycylleucine + H2O <-> Glycine + L-leucine in the cytosol. Hydrolysis of Glycylleucine (EC 3.4.11.2), encoded by (ERR2221370.contigs.RAST.CDS.1510 or ERR2221370.contigs.RAST.CDS.2767) or (ERR2221370.contigs.RAST.CDS.1921 or ERR2221370.contigs.RAST.CDS.3222).
- Glycylphenylalanine + H2O <-> Glycine + L-phenylalanine in the cytosol. Hydrolysis of Glycylphenylalanine (EC 3.4.11.2), encoded by (ERR2221370.contigs.RAST.CDS.2767 or ERR2221370.contigs.RAST.CDS.1510) or (ERR2221370.contigs.RAST.CDS.3222 or ERR2221370.contigs.RAST.CDS.1921).
- Glycylproline + H2O <-> Glycine + L-proline in the cytosol. Hydrolysis of Prolylglycine (EC 3.4.13.18), encoded by (ERR2221370.contigs.RAST.CDS.2767 or ERR2221370.contigs.RAST.CDS.1510) or (ERR2221370.contigs.RAST.CDS.3222 or ERR2221370.contigs.RAST.CDS.1921).
- Glycyl-L-tyrosine + H2O <-> Glycine + L-tyrosine in the cytosol. Hydrolysis of Glycyl-L-tyrosine (EC 3.4.11.23), encoded by (ERR2221370.contigs.RAST.CDS.1510 or ERR2221370.contigs.RAST.CDS.2767) or (ERR2221370.contigs.RAST.CDS.1921 or ERR2221370.contigs.RAST.CDS.3222).
- Gly-Cys + H2O -> L-cysteine + Glycine in the cytosol. Gly-Cys aminopeptidase, encoded by (ERR2221370.contigs.RAST.CDS.1510 or ERR2221370.contigs.RAST.CDS.2767) or (ERR2221370.contigs.RAST.CDS.1921 or ERR2221370.contigs.RAST.CDS.3222).